Gut microbiome atlas model msp_0431: Limonene and pinene degradation
Organism: [Eubacterium] sp. CAG:274 (metagenomic species pangenome msp_0431)
3 reactions.
The model file names no subsystems; reactions are grouped by the subsystem or pathway that their identifiers have in BiGG, VMH, KEGG or MetaCyc, so a group may be only a fragment of its pathway.

- H2O + cis-2-Methyl-5-isopropylhexa-2,5-dienoyl-CoA ⇌ 3-Hydroxy-2,6-dimethyl-5-methylene-heptanoyl-CoA in the cytosol. cis-2-Methyl-5-isopropylhexa-2,5-dienoyl-CoA hydro-lyase (EC 4.2.1.17), no gene assigned.
- H2O + trans-2-Methyl-5-isopropylhexa-2,5-dienoyl-CoA ⇌ 3-Hydroxy-2,6-dimethyl-5-methylene-heptanoyl-CoA in the cytosol. trans-2-Methyl-5-isopropylhexa-2,5-dienoyl-CoA hydro-lyase (EC 4.2.1.17), no gene assigned.
- H2O + (4S,7R)-4-Isopropenyl-7-methyl-2-oxo-oxepanone → (3S)-6-Hydroxy-3-isopropenyl-heptanoate in the cytosol. 4-isopropenyl-7-methyloxepan-2-one lactonohydrolase (EC 3.1.1.83), no gene assigned.